One subsystem of AGORA 1.03 Clostridium acetobutylicum ATCC 824, a genome-scale metabolic model of Clostridium acetobutylicum ATCC 824: 26 reactions and 29 genes.

- Acetyl-CoA + L-homoserine <-> O-Acetyl-L-homoserine + CoA in the cytosol. homoserine O-trans-acetylase (EC 2.3.1.31), encoded by g.602.peg.1555 or g.602.peg.2585.
- O-Acetyl-L-homoserine + Hydrogen sulfide -> acetate + H+ + L-homocysteine in the cytosol. O-acetylhomoserine (thiol)-lyase (EC 2.5.1.49), encoded by 272562.1.peg.276 or 272562.1.peg.2916.
- O-Acetyl-L-homoserine + Reduced thioredoxin + thiosulfate(2-) <-> acetate + H+ + L-homocysteine + Sulfite + Oxidized thioredoxin in the cytosol. O-Acetyl-L-homoserine acetate-lyase, encoded by 272562.1.peg.276 or 272562.1.peg.2916.
- O-Acetyl-L-serine + Reduced thioredoxin + thiosulfate(2-) <-> acetate + L-cysteine + H+ + Sulfite + Oxidized thioredoxin in the cytosol. cysteine synthase (Thiosulfate), encoded by 272562.1.peg.2381.
- L-cysteine + H2O -> Hydrogen sulfide + Ammonium + pyruvate in the cytosol. Cysteine Desulfhydrase (EC 4.4.1.1, 4.4.1.28, 4.4.1.8), encoded by g.602.peg.281 or (g.602.peg.3579 or g.602.peg.2749).
- O-Acetyl-L-serine + Hydrogen sulfide -> acetate + L-cysteine + H+ in the cytosol. cysteine synthase (EC 2.5.1.47, 2.5.1.65), encoded by 272562.1.peg.2381.
- O-Acetyl-L-homoserine + L-cysteine -> acetate + L-cystathionine + H+ in the cytosol. O-Acetyl-L-homoserine succinate-lyase (adding cysteine) (EC 2.5.1.48), encoded by 272562.1.peg.559.
- L-cystathionine + H2O -> 2-Oxobutanoate + L-cysteine + Ammonium in the cytosol. Cystathionine G-Lyase (EC 4.4.1.1), encoded by g.602.peg.281.
- H2O + O-Succinyl-L-homoserine <-> 2-Oxobutanoate + H+ + Ammonium + Succinate in the cytosol. O-succinylhomoserine lyase (elimination), reversible (EC 2.5.1.48, 4.2.99.9, 4.3.1), encoded by g.602.peg.3447.
- L-cysteine + O-Succinyl-L-homoserine <-> L-cystathionine + H+ + Succinate in the cytosol. O-succinylhomoserine lyase reversible, encoded by 272562.1.peg.559.
- L-cystathionine + H2O -> L-homocysteine + Ammonium + pyruvate in the cytosol. cystathionine b-lyase (EC 4.4.1.8), encoded by 272562.1.peg.3101 or 272562.1.peg.560.
- S-Adenosyl-L-homocysteine + H2O <-> Adenosine + L-homocysteine in the cytosol. Adenosylhomocysteinase, encoded by g.602.peg.2498.
- L-homocysteine + L-serine -> L-cystathionine + H2O in the cytosol. Cystathionine Beta-Synthase (EC 4.2.1.22), encoded by 272562.1.peg.1096.
- S-Adenosyl-L-methionine + L-homocysteine -> S-Adenosyl-L-homocysteine + H+ + L-methionine in the cytosol. homocysteine S-methyltransferase (EC 2.1.1, 2.1.1.10), encoded by 272562.1.peg.3469.
- S-Adenosyl-L-homocysteine + H2O <-> Adenine + S-Ribosyl-L-homocysteine in the cytosol. S-adenosylhomocysteine nucleosidase reversible (EC 3.2.2.9), encoded by (g.602.peg.1546 or g.602.peg.1655) and (g.602.peg.1546 or g.602.peg.1655).
- S-Ribosyl-L-homocysteine -> 4,5-dihydroxy-2,3-pentanedione + L-homocysteine in the cytosol. S-ribosylhomocysteine cleavage enzyme (EC 4.4.1.21), encoded by g.602.peg.2309.
- L-homocysteine + S-Methyl-L-methionine -> H+ + 2 L-methionine in the cytosol. Homocysteine Methyltransferase (EC 2.1.1.10), encoded by g.602.peg.2626.
- ATP + H2O + L-methionine -> S-Adenosyl-L-methionine + phosphate + Diphosphate in the cytosol. Methionine Adenosyltransferase (EC 2.5.1.6), encoded by g.602.peg.2914.
- S-Adenosyl-L-methionine + DNA cytosine -> S-Adenosyl-L-homocysteine + DNA 5-methylcytosine + H+ in the cytosol. S-Adenosyl-L-methionine DNA cytosine-5--methyltransferase, encoded by g.602.peg.379.
- 5-Methyltetrahydrofolate + L-homocysteine -> H+ + L-methionine + 5,6,7,8-Tetrahydrofolate in the cytosol. Methionine Synthase (EC 2.1.1.13), encoded by 272562.1.peg.745.
- Hydrogen sulfide + O-Succinyl-L-homoserine -> H+ + L-homocysteine + Succinate in the cytosol. O-succinylhomoserine lyase (H2S), irreversible (EC 2.5.1.-, 2.5.1.48), encoded by 272562.1.peg.559.
- L-homoserine + Succinyl-CoA -> CoA + O-Succinyl-L-homoserine in the cytosol. homoserine O-succinyltransferase (EC 2.3.1.46), encoded by 272562.1.peg.1979.
- 3-Mercaptolactate + NAD+ <-> H+ + 3-mercaptopyruvate + NADH in the cytosol. 3-Mercaptolactate:NAD+ Oxidoreductase, encoded by g.602.peg.3065 or g.602.peg.3526.
- hydrogen cyanide + 3-mercaptopyruvate -> H+ + pyruvate + thiocyanate in the cytosol. 3-Mercaptopyruvate Sulfurtransferase (EC 2.8.1.2), encoded by g.602.peg.3921.
- Acetyl-CoA + L-serine -> O-Acetyl-L-serine + CoA in the cytosol. Serine acetyltransferase (EC 2.3.1.30), encoded by 272562.1.peg.853.
- L-serine -> Ammonium + pyruvate in the cytosol. L-Serine Ammonia-Lyase Ec:4.3.1.17, encoded by g.602.peg.3600 and g.602.peg.3308.

Subsystem: Methionine and cysteine metabolism